One subsystem of Path2Models BMID000000141995, a genome-scale metabolic model of Chlamydia trachomatis serovar L2b (strain UCH-1/proctitis): 8 reactions and 7 genes.
The model assigns no subsystems; reactions are grouped by the KEGG pathway of their KEGG reaction, so a group may be only a fragment of its pathway. Arrows are two-way because the pipeline did not curate directions.

- ATP + L-aspartate(1-) <=> 4-phosphonato-L-aspartic acid(2-) + ADP in the intracellular. ATP:L-aspartate 4-phosphotransferase (EC 2.7.2.4), encoded by CTLon_0614 or MetaCyc_GJU4_383_MONOMER or MetaCyc_GJU4_713_MONOMER.
- H(+) + 4-phosphonato-L-aspartic acid(2-) + NADPH <=> L-aspartate 4-semialdehyde + NADP(+) + phosphate in the intracellular. L-Aspartate-4-semialdehyde:NADP+ oxidoreductase (phosphorylating) (EC 1.2.1.11), encoded by CTLon_0615 or MetaCyc_GJU4_384_MONOMER.
- H(+) + L-aspartate 4-semialdehyde + NADPH <=> L-homoserine zwitterion + NADP(+) in the intracellular. L-homoserine:NADP+ oxidoreductase (EC 1.1.1.3), encoded by MetaCyc_GJU4_383_MONOMER.
- 2-oxoglutarate + L-cysteate(1-) <=> 3-sulfonatopyruvate(2-) + L-glutamate in the intracellular. L-cysteate:2-oxoglutarate aminotransferase (EC 2.6.1.1), encoded by CTLon_0005 or MetaCyc_GJU4_672_MONOMER.
- 2-oxoglutarate + 3-sulfino-L-alanine <=> 3-sulfinyl-pyruvate + L-glutamate in the intracellular. 3-sulfino-L-alanine:2-oxoglutarate aminotransferase (EC 2.6.1.-, 2.6.1.1), encoded by CTLon_0005.
- 2-oxoglutarate + L-cysteine zwitterion <=> 3-mercaptopyruvate + L-glutamate in the intracellular. L-Cysteine:2-oxoglutarate aminotransferase (EC 2.6.1.1, 2.6.1.3), encoded by CTLon_0005.
- 2-oxoglutarate + L-cysteine zwitterion <=> 3-mercaptopyruvate + glutamate(1-) in the intracellular. L-cysteine:2-oxoglutarate aminotransferase (EC 2.6.1.1), encoded by CTLon_0005.
- L-methionine zwitterion + (6S)-5,6,7,8-tetrahydrofolate <=> homocysteine zwitterion + 5-methyltetrahydrofolate(2-) in the intracellular. 5-Methyltetrahydrofolate:L-homocysteine S-methyltransferase (EC 2.1.1.13, 2.1.1.14), no gene assigned.

Genes: CTLon_0614, MetaCyc_GJU4_383_MONOMER, MetaCyc_GJU4_713_MONOMER, CTLon_0615, MetaCyc_GJU4_384_MONOMER, CTLon_0005, MetaCyc_GJU4_672_MONOMER

Subsystem: Cysteine and methionine metabolism